BiGGr 562_61487: Methylglyoxal Metabolism
Organism: Escherichia coli (genome 562.61487)
9 reactions and 13 genes.
The model file names no subsystems; reactions are grouped by the subsystem or pathway that their identifiers have in BiGG, VMH, KEGG or MetaCyc, so a group may be only a fragment of its pathway.

reaction | equation | compartment | EC | gene rule | PMID
MGSA: methylglyoxal synthase | glycerone phosphate(2-) -> methylglyoxal + phosphate | cytosol | 4.2.3.3 | FPCKPFFP_04656 | -
LGTHL: lactoylglutathione lyase | glutathionate(1-) + methylglyoxal -> (R)-S-lactoylglutathionate(1-) | cytosol | 4.4.1.5 | FPCKPFFP_00426 | -
GLYOX: hydroxyacylglutathione hydrolase | H2O + (R)-S-lactoylglutathionate(1-) -> glutathionate(1-) + hydron + (R)-lactate | cytosol | 3.1.2.6 | FPCKPFFP_03839 | -
ALR2: aldose reductase (methylglyoxal) | hydron + methylglyoxal + NADPH(4-) -> hydroxyacetone + NADP(3-) | cytosol | 1.1.1, 1.1.1.- | FPCKPFFP_02002 or FPCKPFFP_03832 or FPCKPFFP_00546 or FPCKPFFP_01993 or (FPCKPFFP_03971 and FPCKPFFP_03975 and FPCKPFFP_03974) | -
LALDO3: L-Lactaldehyde:NADP+ 1-oxidoreductase | hydron + methylglyoxal + NADPH(4-) -> (S)-lactaldehyde + NADP(3-) | cytosol | 1.1.1.283, 1.2.1.49 | - | -
LALDO2x: D-Lactaldehyde:NAD+ 1-oxidoreductase | hydron + methylglyoxal + NADH(2-) -> (R)-lactaldehyde + NAD(1-) | cytosol | 1.1.1.78, 1.1.1.79 | FPCKPFFP_03031 | -
ALR2x: aldose reductase (methylglyoxal) (nadh) | hydron + methylglyoxal + NADH(2-) -> hydroxyacetone + NAD(1-) | cytosol | - | GAP | -
GLYOX3: glyoxalase III | H2O + methylglyoxal -> hydron + (R)-lactate | cytosol | 4.2.1.130 | FPCKPFFP_00725 | -
AACTOOR: Aminoacetone:oxygen oxidoreductase(deaminating)(flavin-containing) | ammonioacetone + H2O + dioxygen -> hydrogen peroxide + methylglyoxal + ammonium | cytosol | 1.4.3.21, 1.4.3.4, 1.4.3.6 | - | -

Genes: FPCKPFFP_04656, FPCKPFFP_00426, FPCKPFFP_00725, FPCKPFFP_03839, FPCKPFFP_02002, FPCKPFFP_03832, FPCKPFFP_00546, FPCKPFFP_01993, FPCKPFFP_03971, FPCKPFFP_03975, FPCKPFFP_03974, FPCKPFFP_03031, GAP